Glycine and Serine Metabolism in Pseudomonas aeruginosa PAO1
Subsystem of pair8_60-340GAP (csiro/PLUM), a genome-scale metabolic model of Pseudomonas aeruginosa PAO1. It holds 6 reactions and 3 genes.
The model file names no subsystems; reactions are grouped by the subsystem or pathway that their identifiers have in BiGG, VMH, KEGG or MetaCyc, so a group may be only a fragment of its pathway.

- 3-Phospho-D-glycerate + NAD+ => 3-Phosphohydroxypyruvate + H+ + NADH in the cytosol. phosphoglycerate dehydrogenase (EC 1.1.1.95), no gene assigned.
- 3-Phosphohydroxypyruvate + L-Glutamate => 2-Oxoglutarate + O-Phospho-L-serine in the cytosol. phosphoserine transaminase (EC 2.6.1.52), no gene assigned.
- H2O + O-Phospho-L-serine => Phosphate + L-Serine in the cytosol. phosphoserine phosphatase (L-serine) (EC 3.1.3.3), no gene assigned.
- L-Serine => Ammonium + Pyruvate in the cytosol. L-serine deaminase (EC 4.3.1.15, 4.3.1.17, 4.3.1.19), encoded by sdaA or sdaB.
- D-Serine => Ammonium + Pyruvate in the cytosol. D-serine deaminase (EC 4.3.1.18), encoded by dsdA.
- NAD+ + L-Threonine => L-2-Amino-3-oxobutanoate + H+ + NADH in the cytosol. L-threonine dehydrogenase (w/ AOBUTDs) (EC 1.1.1.103), no gene assigned.